Pathway: Fatty acid metabolism - Tautonia plasticadhaerens
KEGG pathway tpla01212
Organism: Tautonia plasticadhaerens (Prokaryotes > Bacteria > Planctomycetota > Tautonia)
The steps and any description are KEGG's general ones. This genome's genes are matched to them by orthology.
Class: Pathway map

Fatty acid biosynthesis, elongation (module M00083, complete in this genome):
1. Acetyl-[acyl-carrier protein] + Malonyl-[acyl-carrier protein] => Acetoacetyl-[acp]. Acetyl-[acyl-carrier protein] + Malonyl-[acyl-carrier protein] <=> Acetoacetyl-[acp] + CO2 + Acyl-carrier protein (R04355, EC 2.3.1.179). Catalysed by 3-oxoacyl-[acyl-carrier-protein] synthase II: fabF_1 (ElP_07280), fabF_2 (ElP_07790), fabF_3 (ElP_15410), fabF_4 (ElP_15420), fabF_5 (ElP_33090), fabF_6 (ElP_33160), fabF_7 (ElP_50530), fabF_8 (ElP_62320).
2. Acetoacetyl-[acp] => (3R)-3-Hydroxybutanoyl-[acyl-carrier protein]. (3R)-3-Hydroxybutanoyl-[acyl-carrier protein] + NADP+ <=> Acetoacetyl-[acp] + NADPH + H+ (R04533, EC 1.1.1.100). Catalysed by 3-oxoacyl-[acyl-carrier protein] reductase: fabG_1 (ElP_07770), fabG_6 (ElP_25050).
3. (3R)-3-Hydroxybutanoyl-[acyl-carrier protein] => But-2-enoyl-[acyl-carrier protein]. (3R)-3-Hydroxybutanoyl-[acyl-carrier protein] <=> But-2-enoyl-[acyl-carrier protein] + H2O (R04428, EC 4.2.1.59). Catalysed by 3-hydroxyacyl-[acyl-carrier-protein] dehydratase: fabZ_1 (ElP_11100), fabZ_2 (ElP_15380), fabZ_3 (ElP_15400); UDP-3-O-[3-hydroxymyristoyl] N-acetylglucosamine deacetylase / 3-hydroxyacyl-[acyl-carrier-protein] dehydratase: lpxC (ElP_52260).
4. But-2-enoyl-[acyl-carrier protein] => Butyryl-[acp]. Butyryl-[acp] + NAD+ <=> But-2-enoyl-[acyl-carrier protein] + NADH + H+ (R04429, EC 1.3.1.9). Catalysed by enoyl-[acyl-carrier protein] reductase I: fabI (ElP_59500). Alternatively: Butyryl-[acp] + NADP+ <=> But-2-enoyl-[acyl-carrier protein] + NADPH + H+ (R04430, EC 1.3.1.10). Catalysed by enoyl-[acyl-carrier protein] reductase I: fabI.
5. Butyryl-[acp] + Malonyl-[acyl-carrier protein] => 3-Oxohexanoyl-[acp]. Butyryl-[acp] + Malonyl-[acyl-carrier protein] <=> 3-Oxohexanoyl-[acp] + CO2 + Acyl-carrier protein (R04952, EC 2.3.1.179). Catalysed by 3-oxoacyl-[acyl-carrier-protein] synthase II: fabF_1, fabF_2, fabF_3, fabF_4, fabF_5, fabF_6, fabF_7, fabF_8.
6. 3-Oxohexanoyl-[acp] => (3R)-3-Hydroxyhexanoyl-[acyl-carrier protein]. (3R)-3-Hydroxyhexanoyl-[acyl-carrier protein] + NADP+ <=> 3-Oxohexanoyl-[acp] + NADPH + H+ (R04953, EC 1.1.1.100). Catalysed by 3-oxoacyl-[acyl-carrier protein] reductase: fabG_1, fabG_6.
7. (3R)-3-Hydroxyhexanoyl-[acyl-carrier protein] => trans-Hex-2-enoyl-[acp]. (3R)-3-Hydroxyhexanoyl-[acyl-carrier protein] <=> trans-Hex-2-enoyl-[acp] + H2O (R04954, EC 4.2.1.59). Catalysed by 3-hydroxyacyl-[acyl-carrier-protein] dehydratase: fabZ_1, fabZ_2, fabZ_3; UDP-3-O-[3-hydroxymyristoyl] N-acetylglucosamine deacetylase / 3-hydroxyacyl-[acyl-carrier-protein] dehydratase: lpxC.
8. trans-Hex-2-enoyl-[acp] => Hexanoyl-[acp]. Hexanoyl-[acp] + NAD+ <=> trans-Hex-2-enoyl-[acp] + NADH + H+ (R04955, EC 1.3.1.9). Catalysed by enoyl-[acyl-carrier protein] reductase I: fabI. Alternatively: Hexanoyl-[acp] + NADP+ <=> trans-Hex-2-enoyl-[acp] + NADPH + H+ (R04956, EC 1.3.1.10). Catalysed by enoyl-[acyl-carrier protein] reductase I: fabI.
9. Hexanoyl-[acp] + Malonyl-[acyl-carrier protein] => 3-Oxooctanoyl-[acp]. Hexanoyl-[acp] + Malonyl-[acyl-carrier protein] <=> 3-Oxooctanoyl-[acp] + CO2 + Acyl-carrier protein (R04957, EC 2.3.1.179). Catalysed by 3-oxoacyl-[acyl-carrier-protein] synthase II: fabF_1, fabF_2, fabF_3, fabF_4, fabF_5, fabF_6, fabF_7, fabF_8.
10. 3-Oxooctanoyl-[acp] => (3R)-3-Hydroxyoctanoyl-[acyl-carrier protein]. (3R)-3-Hydroxyoctanoyl-[acyl-carrier protein] + NADP+ <=> 3-Oxooctanoyl-[acp] + NADPH + H+ (R04536, EC 1.1.1.100). Catalysed by 3-oxoacyl-[acyl-carrier protein] reductase: fabG_1, fabG_6.
11. (3R)-3-Hydroxyoctanoyl-[acyl-carrier protein] => trans-Oct-2-enoyl-[acp]. (3R)-3-Hydroxyoctanoyl-[acyl-carrier protein] <=> trans-Oct-2-enoyl-[acp] + H2O (R04537, EC 4.2.1.59). Catalysed by 3-hydroxyacyl-[acyl-carrier-protein] dehydratase: fabZ_1, fabZ_2, fabZ_3; UDP-3-O-[3-hydroxymyristoyl] N-acetylglucosamine deacetylase / 3-hydroxyacyl-[acyl-carrier-protein] dehydratase: lpxC.
12. trans-Oct-2-enoyl-[acp] => Octanoyl-[acp]. Octanoyl-[acp] + NAD+ <=> trans-Oct-2-enoyl-[acp] + NADH + H+ (R04958, EC 1.3.1.9). Catalysed by enoyl-[acyl-carrier protein] reductase I: fabI. Alternatively: Octanoyl-[acp] + NADP+ <=> trans-Oct-2-enoyl-[acp] + NADPH + H+ (R04959, EC 1.3.1.10). Catalysed by enoyl-[acyl-carrier protein] reductase I: fabI.
13. Octanoyl-[acp] + Malonyl-[acyl-carrier protein] => 3-Oxodecanoyl-[acp]. Octanoyl-[acp] + Malonyl-[acyl-carrier protein] <=> 3-Oxodecanoyl-[acp] + CO2 + Acyl-carrier protein (R04960, EC 2.3.1.179). Catalysed by 3-oxoacyl-[acyl-carrier-protein] synthase II: fabF_1, fabF_2, fabF_3, fabF_4, fabF_5, fabF_6, fabF_7, fabF_8.
14. 3-Oxodecanoyl-[acp] => (3R)-3-Hydroxydecanoyl-[acyl-carrier protein]. (3R)-3-Hydroxydecanoyl-[acyl-carrier protein] + NADP+ <=> 3-Oxodecanoyl-[acp] + NADPH (R04534, EC 1.1.1.100). Catalysed by 3-oxoacyl-[acyl-carrier protein] reductase: fabG_1, fabG_6.
15. (3R)-3-Hydroxydecanoyl-[acyl-carrier protein] => trans-Dec-2-enoyl-[acp]. (3R)-3-Hydroxydecanoyl-[acyl-carrier protein] <=> trans-Dec-2-enoyl-[acp] + H2O (R04535, EC 4.2.1.59). Catalysed by 3-hydroxyacyl-[acyl-carrier-protein] dehydratase: fabZ_1, fabZ_2, fabZ_3; UDP-3-O-[3-hydroxymyristoyl] N-acetylglucosamine deacetylase / 3-hydroxyacyl-[acyl-carrier-protein] dehydratase: lpxC.
16. trans-Dec-2-enoyl-[acp] => Decanoyl-[acp]. Decanoyl-[acp] + NAD+ <=> trans-Dec-2-enoyl-[acp] + NADH + H+ (R04961, EC 1.3.1.9). Catalysed by enoyl-[acyl-carrier protein] reductase I: fabI. Alternatively: Decanoyl-[acp] + NADP+ <=> trans-Dec-2-enoyl-[acp] + NADPH + H+ (R04962, EC 1.3.1.10). Catalysed by enoyl-[acyl-carrier protein] reductase I: fabI.
17. Decanoyl-[acp] + Malonyl-[acyl-carrier protein] => 3-Oxododecanoyl-[acp]. Decanoyl-[acp] + Malonyl-[acyl-carrier protein] <=> 3-Oxododecanoyl-[acp] + CO2 + Acyl-carrier protein (R04963, EC 2.3.1.179). Catalysed by 3-oxoacyl-[acyl-carrier-protein] synthase II: fabF_1, fabF_2, fabF_3, fabF_4, fabF_5, fabF_6, fabF_7, fabF_8.
18. 3-Oxododecanoyl-[acp] => (3R)-3-Hydroxydodecanoyl-[acyl-carrier protein]. (3R)-3-Hydroxydodecanoyl-[acyl-carrier protein] + NADP+ <=> 3-Oxododecanoyl-[acp] + NADPH + H+ (R04964, EC 1.1.1.100). Catalysed by 3-oxoacyl-[acyl-carrier protein] reductase: fabG_1, fabG_6.
19. (3R)-3-Hydroxydodecanoyl-[acyl-carrier protein] => trans-Dodec-2-enoyl-[acp]. (3R)-3-Hydroxydodecanoyl-[acyl-carrier protein] <=> trans-Dodec-2-enoyl-[acp] + H2O (R04965, EC 4.2.1.59). Catalysed by 3-hydroxyacyl-[acyl-carrier-protein] dehydratase: fabZ_1, fabZ_2, fabZ_3; UDP-3-O-[3-hydroxymyristoyl] N-acetylglucosamine deacetylase / 3-hydroxyacyl-[acyl-carrier-protein] dehydratase: lpxC.
20. trans-Dodec-2-enoyl-[acp] => Dodecanoyl-[acyl-carrier protein]. Dodecanoyl-[acyl-carrier protein] + NAD+ <=> trans-Dodec-2-enoyl-[acp] + NADH + H+ (R04724, EC 1.3.1.9). Catalysed by enoyl-[acyl-carrier protein] reductase I: fabI. Alternatively: Dodecanoyl-[acyl-carrier protein] + NADP+ <=> trans-Dodec-2-enoyl-[acp] + NADPH + H+ (R04725, EC 1.3.1.10). Catalysed by enoyl-[acyl-carrier protein] reductase I: fabI.
21. Dodecanoyl-[acyl-carrier protein] + Malonyl-[acyl-carrier protein] => 3-Oxotetradecanoyl-[acp]. Dodecanoyl-[acyl-carrier protein] + Malonyl-[acyl-carrier protein] <=> 3-Oxotetradecanoyl-[acp] + CO2 + Acyl-carrier protein (R04726, EC 2.3.1.179). Catalysed by 3-oxoacyl-[acyl-carrier-protein] synthase II: fabF_1, fabF_2, fabF_3, fabF_4, fabF_5, fabF_6, fabF_7, fabF_8.
22. 3-Oxotetradecanoyl-[acp] => (3R)-3-Hydroxytetradecanoyl-[acyl-carrier protein]. (3R)-3-Hydroxytetradecanoyl-[acyl-carrier protein] + NADP+ <=> 3-Oxotetradecanoyl-[acp] + NADPH + H+ (R04566, EC 1.1.1.100). Catalysed by 3-oxoacyl-[acyl-carrier protein] reductase: fabG_1, fabG_6.
23. (3R)-3-Hydroxytetradecanoyl-[acyl-carrier protein] => trans-Tetradec-2-enoyl-[acp]. (3R)-3-Hydroxytetradecanoyl-[acyl-carrier protein] <=> trans-Tetradec-2-enoyl-[acp] + H2O (R04568, EC 4.2.1.59). Catalysed by 3-hydroxyacyl-[acyl-carrier-protein] dehydratase: fabZ_1, fabZ_2, fabZ_3; UDP-3-O-[3-hydroxymyristoyl] N-acetylglucosamine deacetylase / 3-hydroxyacyl-[acyl-carrier-protein] dehydratase: lpxC.
24. trans-Tetradec-2-enoyl-[acp] => Tetradecanoyl-[acp]. Tetradecanoyl-[acp] + NAD+ <=> trans-Tetradec-2-enoyl-[acp] + NADH + H+ (R04966, EC 1.3.1.9). Catalysed by enoyl-[acyl-carrier protein] reductase I: fabI. Alternatively: Tetradecanoyl-[acp] + NADP+ <=> trans-Tetradec-2-enoyl-[acp] + NADPH + H+ (R04967, EC 1.3.1.10). Catalysed by enoyl-[acyl-carrier protein] reductase I: fabI.
25. Tetradecanoyl-[acp] + Malonyl-[acyl-carrier protein] => 3-Oxohexadecanoyl-[acp]. Tetradecanoyl-[acp] + Malonyl-[acyl-carrier protein] <=> 3-Oxohexadecanoyl-[acp] + CO2 + Acyl-carrier protein (R04968, EC 2.3.1.179). Catalysed by 3-oxoacyl-[acyl-carrier-protein] synthase II: fabF_1, fabF_2, fabF_3, fabF_4, fabF_5, fabF_6, fabF_7, fabF_8.
26. 3-Oxohexadecanoyl-[acp] => (3R)-3-Hydroxypalmitoyl-[acyl-carrier protein]. (3R)-3-Hydroxypalmitoyl-[acyl-carrier protein] + NADP+ <=> 3-Oxohexadecanoyl-[acp] + NADPH + H+ (R04543, EC 1.1.1.100). Catalysed by 3-oxoacyl-[acyl-carrier protein] reductase: fabG_1, fabG_6.
27. (3R)-3-Hydroxypalmitoyl-[acyl-carrier protein] => trans-Hexadec-2-enoyl-[acp]. (3R)-3-Hydroxypalmitoyl-[acyl-carrier protein] <=> trans-Hexadec-2-enoyl-[acp] + H2O (R04544, EC 4.2.1.59). Catalysed by 3-hydroxyacyl-[acyl-carrier-protein] dehydratase: fabZ_1, fabZ_2, fabZ_3; UDP-3-O-[3-hydroxymyristoyl] N-acetylglucosamine deacetylase / 3-hydroxyacyl-[acyl-carrier-protein] dehydratase: lpxC.
28. trans-Hexadec-2-enoyl-[acp] => Hexadecanoyl-[acp]. Hexadecanoyl-[acp] + NAD+ <=> trans-Hexadec-2-enoyl-[acp] + NADH + H+ (R04969, EC 1.3.1.9). Catalysed by enoyl-[acyl-carrier protein] reductase I: fabI. Alternatively: Hexadecanoyl-[acp] + NADP+ <=> trans-Hexadec-2-enoyl-[acp] + NADPH + H+ (R04970, EC 1.3.1.10). Catalysed by enoyl-[acyl-carrier protein] reductase I: fabI.

beta-Oxidation (module M00087, partly present):
1. Palmitoyl-CoA => trans-Hexadec-2-enoyl-CoA. Reaction R01279. No gene is listed for this step.
2. trans-Hexadec-2-enoyl-CoA <=> (S)-3-Hydroxyhexadecanoyl-CoA. (S)-3-Hydroxyhexadecanoyl-CoA <=> trans-Hexadec-2-enoyl-CoA + H2O (R04738, EC 4.2.1.17). Catalysed by 3-hydroxyacyl-CoA dehydrogenase / enoyl-CoA hydratase / 3-hydroxybutyryl-CoA epimerase / enoyl-CoA isomerase: fadB (ElP_32810).
3. (S)-3-Hydroxyhexadecanoyl-CoA <=> 3-Oxopalmitoyl-CoA. (S)-3-Hydroxyhexadecanoyl-CoA + NAD+ <=> 3-Oxopalmitoyl-CoA + NADH + H+ (R04737, EC 1.1.1.35). Catalysed by 3-hydroxyacyl-CoA dehydrogenase / enoyl-CoA hydratase / 3-hydroxybutyryl-CoA epimerase / enoyl-CoA isomerase: fadB.
4. 3-Oxopalmitoyl-CoA <=> Tetradecanoyl-CoA + Acetyl-CoA. Tetradecanoyl-CoA + Acetyl-CoA <=> CoA + 3-Oxopalmitoyl-CoA (R03991, EC 2.3.1.16). Catalysed by acetyl-CoA acyltransferase: fadA (ElP_32800).
5. Tetradecanoyl-CoA => trans-Tetradec-2-enoyl-CoA. Reaction R03990. No gene is listed for this step.
6. trans-Tetradec-2-enoyl-CoA <=> (S)-3-Hydroxytetradecanoyl-CoA. (S)-3-Hydroxytetradecanoyl-CoA <=> trans-Tetradec-2-enoyl-CoA + H2O (R04740, EC 4.2.1.17). Catalysed by 3-hydroxyacyl-CoA dehydrogenase / enoyl-CoA hydratase / 3-hydroxybutyryl-CoA epimerase / enoyl-CoA isomerase: fadB.
7. (S)-3-Hydroxytetradecanoyl-CoA <=> 3-Oxotetradecanoyl-CoA. (S)-3-Hydroxytetradecanoyl-CoA + NAD+ <=> 3-Oxotetradecanoyl-CoA + NADH (R04739, EC 1.1.1.35). Catalysed by 3-hydroxyacyl-CoA dehydrogenase / enoyl-CoA hydratase / 3-hydroxybutyryl-CoA epimerase / enoyl-CoA isomerase: fadB.
8. 3-Oxotetradecanoyl-CoA <=> Lauroyl-CoA + Acetyl-CoA. Lauroyl-CoA + Acetyl-CoA <=> CoA + 3-Oxotetradecanoyl-CoA (R03858, EC 2.3.1.16). Catalysed by acetyl-CoA acyltransferase: fadA.
9. Lauroyl-CoA => 2-trans-Dodecenoyl-CoA. Reaction R03857. No gene is listed for this step.
10. 2-trans-Dodecenoyl-CoA <=> (S)-3-Hydroxydodecanoyl-CoA. (S)-3-Hydroxydodecanoyl-CoA <=> 2-trans-Dodecenoyl-CoA + H2O (R04170, EC 4.2.1.17). Catalysed by 3-hydroxyacyl-CoA dehydrogenase / enoyl-CoA hydratase / 3-hydroxybutyryl-CoA epimerase / enoyl-CoA isomerase: fadB.
11. (S)-3-Hydroxydodecanoyl-CoA <=> 3-Oxododecanoyl-CoA. (S)-3-Hydroxydodecanoyl-CoA + NAD+ <=> 3-Oxododecanoyl-CoA + NADH + H+ (R04741, EC 1.1.1.35). Catalysed by 3-hydroxyacyl-CoA dehydrogenase / enoyl-CoA hydratase / 3-hydroxybutyryl-CoA epimerase / enoyl-CoA isomerase: fadB.
12. 3-Oxododecanoyl-CoA <=> Decanoyl-CoA + Acetyl-CoA. Decanoyl-CoA + Acetyl-CoA <=> CoA + 3-Oxododecanoyl-CoA (R04742, EC 2.3.1.16). Catalysed by acetyl-CoA acyltransferase: fadA.
13. Decanoyl-CoA => trans-Dec-2-enoyl-CoA. Reaction R04754. No gene is listed for this step.
14. trans-Dec-2-enoyl-CoA <=> (S)-Hydroxydecanoyl-CoA. (S)-Hydroxydecanoyl-CoA <=> trans-Dec-2-enoyl-CoA + H2O (R04744, EC 4.2.1.17). Catalysed by 3-hydroxyacyl-CoA dehydrogenase / enoyl-CoA hydratase / 3-hydroxybutyryl-CoA epimerase / enoyl-CoA isomerase: fadB.
15. (S)-Hydroxydecanoyl-CoA <=> 3-Oxodecanoyl-CoA. Reaction R04743. No gene is listed for this step.
16. 3-Oxodecanoyl-CoA <=> Octanoyl-CoA + Acetyl-CoA. Octanoyl-CoA + Acetyl-CoA <=> CoA + 3-Oxodecanoyl-CoA (R03778, EC 2.3.1.16). Catalysed by acetyl-CoA acyltransferase: fadA.
17. Octanoyl-CoA => trans-Oct-2-enoyl-CoA. Reaction R03777. No gene is listed for this step.
18. trans-Oct-2-enoyl-CoA <=> (S)-3-Hydroxyoctanoyl-CoA. (S)-3-Hydroxyoctanoyl-CoA <=> trans-Oct-2-enoyl-CoA + H2O (R04746, EC 4.2.1.17). Catalysed by 3-hydroxyacyl-CoA dehydrogenase / enoyl-CoA hydratase / 3-hydroxybutyryl-CoA epimerase / enoyl-CoA isomerase: fadB.
19. (S)-3-Hydroxyoctanoyl-CoA <=> 3-Oxooctanoyl-CoA. (S)-3-Hydroxyoctanoyl-CoA + NAD+ <=> 3-Oxooctanoyl-CoA + NADH + H+ (R04745, EC 1.1.1.35). Catalysed by 3-hydroxyacyl-CoA dehydrogenase / enoyl-CoA hydratase / 3-hydroxybutyryl-CoA epimerase / enoyl-CoA isomerase: fadB.
20. 3-Oxooctanoyl-CoA <=> Hexanoyl-CoA + Acetyl-CoA. Hexanoyl-CoA + Acetyl-CoA <=> CoA + 3-Oxooctanoyl-CoA (R04747, EC 2.3.1.16). Catalysed by acetyl-CoA acyltransferase: fadA.
21. Hexanoyl-CoA => trans-Hex-2-enoyl-CoA. Reaction R04751. No gene is listed for this step.
22. trans-Hex-2-enoyl-CoA <=> (S)-Hydroxyhexanoyl-CoA. (S)-Hydroxyhexanoyl-CoA <=> trans-Hex-2-enoyl-CoA + H2O (R04749, EC 4.2.1.17). Catalysed by 3-hydroxyacyl-CoA dehydrogenase / enoyl-CoA hydratase / 3-hydroxybutyryl-CoA epimerase / enoyl-CoA isomerase: fadB.
23. (S)-Hydroxyhexanoyl-CoA <=> 3-Oxohexanoyl-CoA. (S)-Hydroxyhexanoyl-CoA + NAD+ <=> 3-Oxohexanoyl-CoA + NADH + H+ (R04748, EC 1.1.1.35). Catalysed by 3-hydroxyacyl-CoA dehydrogenase / enoyl-CoA hydratase / 3-hydroxybutyryl-CoA epimerase / enoyl-CoA isomerase: fadB.
24. 3-Oxohexanoyl-CoA <=> Butanoyl-CoA + Acetyl-CoA. Acetyl-CoA + Butanoyl-CoA <=> CoA + 3-Oxohexanoyl-CoA (R01177, EC 2.3.1.16, 2.3.1.9). Catalysed by acetyl-CoA C-acetyltransferase: ElP_73180; acetyl-CoA acyltransferase: fadA.
25. Butanoyl-CoA <=> Crotonoyl-CoA. Reaction R01175. No gene is listed for this step.
26. Crotonoyl-CoA <=> (S)-3-Hydroxybutanoyl-CoA. (S)-3-Hydroxybutanoyl-CoA <=> Crotonoyl-CoA + H2O (R03026, EC 4.2.1.17). Catalysed by 3-hydroxyacyl-CoA dehydrogenase / enoyl-CoA hydratase / 3-hydroxybutyryl-CoA epimerase / enoyl-CoA isomerase: fadB.
27. (S)-3-Hydroxybutanoyl-CoA <=> Acetoacetyl-CoA. (S)-3-Hydroxybutanoyl-CoA + NAD+ <=> Acetoacetyl-CoA + NADH + H+ (R01975, EC 1.1.1.35). Catalysed by 3-hydroxyacyl-CoA dehydrogenase / enoyl-CoA hydratase / 3-hydroxybutyryl-CoA epimerase / enoyl-CoA isomerase: fadB.
28. Acetoacetyl-CoA <=> Acetyl-CoA. 2 Acetyl-CoA <=> CoA + Acetoacetyl-CoA (R00238, EC 2.3.1.16, 2.3.1.9). Catalysed by acetyl-CoA C-acetyltransferase: ElP_73180; acetyl-CoA acyltransferase: fadA.

Fatty acid biosynthesis, initiation (module M00082, partly present):
1. Acetyl-CoA => Malonyl-CoA. ATP + Acetyl-CoA + HCO3- <=> ADP + Orthophosphate + Malonyl-CoA (R00742, EC 6.4.1.2). Catalysed by acetyl-CoA carboxylase, biotin carboxylase subunit: accC (ElP_63190); acetyl-CoA carboxylase carboxyl transferase subunit beta: accD (ElP_58440); acetyl-CoA carboxylase biotin carboxyl carrier protein: accB (ElP_63200).
2. Malonyl-CoA => Malonyl-[acyl-carrier protein]. Malonyl-CoA + Acyl-carrier protein <=> CoA + Malonyl-[acyl-carrier protein] (R01626, EC 2.3.1.39). Catalysed by [acyl-carrier-protein] S-malonyltransferase: fabD (ElP_07750).
3. From the substrate of step 1: Acetyl-CoA => Acetyl-[acyl-carrier protein]. Reaction R01624. No gene is listed for this step.
4. Acetyl-[acyl-carrier protein] + Malonyl-[acyl-carrier protein] => Acetoacetyl-[acp]. Reaction R04355 (fabF_1, fabF_2, fabF_3, fabF_4, fabF_5, fabF_6, fabF_7, fabF_8), as in step 1 of module M00083.
- Alternative to steps 3-4: Acetyl-CoA + Malonyl-[acyl-carrier protein] => Acetoacetyl-[acp]. Acetyl-CoA + Malonyl-[acyl-carrier protein] <=> Acetoacetyl-[acp] + CoA + CO2 (R10707, EC 2.3.1.180). Catalysed by 3-oxoacyl-[acyl-carrier-protein] synthase III: fabH (ElP_14620).

Further reactions:
- Hexadecanoyl-[acp] => 3-Oxostearoyl-[acp]. Hexadecanoyl-[acp] + Malonyl-[acyl-carrier protein] <=> 3-Oxostearoyl-[acp] + Acyl-carrier protein + CO2 (R07762, EC 2.3.1.179). Catalysed by 3-oxoacyl-[acyl-carrier-protein] synthase II: fabF_1, fabF_2, fabF_3, fabF_4, fabF_5, fabF_6, fabF_7, fabF_8.
- 3-Oxostearoyl-[acp] => (3R)-3-Hydroxyoctadecanoyl-[acyl-carrier protein]. 3-Oxostearoyl-[acp] + NADPH + H+ <=> (3R)-3-Hydroxyoctadecanoyl-[acyl-carrier protein] + NADP+ (R07763, EC 1.1.1.100). Catalysed by 3-oxoacyl-[acyl-carrier protein] reductase: fabG_1, fabG_6.
- (3R)-3-Hydroxyoctadecanoyl-[acyl-carrier protein] => (2E)-Octadecenoyl-[acp]. (3R)-3-Hydroxyoctadecanoyl-[acyl-carrier protein] <=> (2E)-Octadecenoyl-[acp] + H2O (R07764, EC 2.3.1.-, 4.2.1.-). Catalysed by 3-hydroxyacyl-[acyl-carrier-protein] dehydratase: fabZ_1, fabZ_2, fabZ_3.
- (2E)-Octadecenoyl-[acp] => Octadecanoyl-[acyl-carrier protein]. (2E)-Octadecenoyl-[acp] + NADH + H+ <=> Octadecanoyl-[acyl-carrier protein] + NAD+ (R07765, EC 1.3.1.9). Catalysed by enoyl-[acyl-carrier protein] reductase I: fabI.

Modules complete in this genome:
- Fatty acid biosynthesis, elongation (M00083)
